Citrobacter koseri ATCC BAA-895 (cgj-tang/MAMBO_MCMC_run): Folate Metabolism
Organism: Citrobacter koseri
14 reactions and 12 genes.
The model file names no subsystems; reactions are grouped by the subsystem or pathway that their identifiers have in BiGG, VMH, KEGG or MetaCyc, so a group may be only a fragment of its pathway.

reaction | equation | compartment | EC | gene rule | PMID
alkaline phosphatase (Dihydroneopterin) | 7,8-dihydroneopterin 3'-triphosphate(4-) + 3 H2O -> Dihydroneopterin + 2 H+ + 3 phosphate | cytosol | 3.1.3.1 | 6666666.58943.peg.2403 [g33] | -
dihydroneopterin aldolase | Dihydroneopterin -> 6-hydroxymethyl dihydropterin + glycolaldehyde | cytosol | 4.1.2.25 | 6666666.58943.peg.3718 [g355] | -
dihydrofolate reductase | 7,8-Dihydrofolate + NADP+ <-> Folate + NADPH | cytosol | 1.5.1.3 | 6666666.58943.peg.2878 [g350] or 6666666.58943.peg.1399 [g351] | -
5-formethyltetrahydrofolate cyclo-ligase | 5-formyltetrahydrofolate(2-) + ATP -> ADP + 5,10-Methenyltetrahydrofolate + phosphate | cytosol | 6.3.3.2 | 6666666.58943.peg.3679 [g473] | -
methenyltetrahydrofolate cyclohydrolase | H2O + 5,10-Methenyltetrahydrofolate <-> 10-Formyltetrahydrofolate + H+ | cytosol | 3.5.4.9 | 6666666.58943.peg.2256 [g759] and 6666666.58943.peg.2256 [g759] | -
folylpolyglutamate synthetase (10fthf) | 10-Formyltetrahydrofolate + ATP + 4 L-glutamate(1-) -> 10-formyltetrahydrofolate-[Glu](5) + ADP + 3 H2O + H+ + phosphate | cytosol | 6.3.2.17 | 6666666.58943.peg.406 [g352] and 6666666.58943.peg.406 [g352] | -
formyltetrahydrofolate deformylase | 10-Formyltetrahydrofolate + H2O -> Formate + H+ + 5,6,7,8-Tetrahydrofolate | cytosol | 3.5.1.10 | 6666666.58943.peg.1139 [g474] | -
folylpolyglutamate synthetase | ATP + 4 L-glutamate(1-) + 5,6,7,8-Tetrahydrofolate -> pentaglutamyl folate (THF) + ADP + 3 H2O + H+ + phosphate | cytosol | 6.3.2.17 | 6666666.58943.peg.397 [g31] | -
TetrahydrofolateL-glutamate gamma-ligase (ADP-forming) | ATP + L-glutamate(1-) + 5,6,7,8-Tetrahydrofolate -> ADP + H+ + phosphate + Tetrahydrofolyl-[Glu](2) | cytosol | 6.3.2.17 | 6666666.58943.peg.406 [g352] and 6666666.58943.peg.406 [g352] | -
methylenetetrahydrofolate dehydrogenase (NADP) | 5,10-Methylenetetrahydrofolate + NADP+ <-> 5,10-Methenyltetrahydrofolate + NADPH | cytosol | 1.5.1.5 | 6666666.58943.peg.2256 [g759] and 6666666.58943.peg.2256 [g759] | -
2-amino-4-hydroxy-6-hydroxymethyldihydropteridine diphosphokinase | 2-Amino-4-hydroxy-6-hydroxymethyl-7,8-dihydropteridine + ATP -> 2-Amino-4-hydroxy-6-hydroxymethyl-7,8-dihydropteridine diphosphate + AMP + H+ | cytosol | 2.7.6.3 | 6666666.58943.peg.2785 [g621] | -
dihydropteroate synthase | 2-Amino-4-hydroxy-6-hydroxymethyl-7,8-dihydropteridine diphosphate + 4-Aminobenzoate -> Dihydropteroate + Diphosphate | cytosol | 2.5.1.15 | 6666666.58943.peg.3941 [g360] | -
methylenetetrahydrofolate reductase NADPH2 | 5-Methyltetrahydrofolate + NADP+ <-> 2 H+ + 5,10-Methylenetetrahydrofolate + NADPH | cytosol | 1.5.1.20 | 6666666.58943.peg.2627 [g739] | -
5-methyltetrahydrofolate:NAD+ oxidoreductase One carbon pool by folate / Methane metabolism EC:1.5.1.20 | 5-Methyltetrahydrofolate + NAD+ <-> 2 H+ + 5,10-Methylenetetrahydrofolate + NADH | cytosol | 1.5.1.20 | 6666666.58943.peg.2627 [g739] | -

Genes: 6666666.58943.peg.2403, 6666666.58943.peg.2878, 6666666.58943.peg.1399, 6666666.58943.peg.3718, 6666666.58943.peg.3941, 6666666.58943.peg.397, 6666666.58943.peg.406, 6666666.58943.peg.3679, 6666666.58943.peg.1139, 6666666.58943.peg.2785, 6666666.58943.peg.2627, 6666666.58943.peg.2256